AGORA2 Moraxella catarrhalis CO72: Glycolysis/gluconeogenesis
Organism: Moraxella catarrhalis CO72
20 reactions and 23 genes.
Reactions are grouped by the subsystem they have in other AGORA2 strains.

- Acetaldehyde + H2O + NAD+ → Acetate + 2 H+ + NADH in the cytoplasm. Aldehyde Dehydrogenase (Acetaldehyde, NAD) (EC 1.2.1.3, 1.2.1.5), encoded by E9W_RS04290 or E9W_RS04295 or WP_003669178.1.
- D-Glycerate 2-phosphate ⇌ H2O + Phosphoenolpyruvate in the cytoplasm. Enolase (EC 4.2.1.11), encoded by 857573.3.1871_3.peg.
- D-Fructose 1,6-bisphosphate ⇌ Dihydroxyacetone phosphate + Glyceraldehyde 3-phosphate in the cytoplasm. Fructose-Bisphosphate Aldolase (EC 4.1.2.13), encoded by 857573.3.539_5.peg.
- Dihydroxyacetone phosphate ⇌ Glyceraldehyde 3-phosphate in the cytoplasm. Triose-Phosphate Isomerase (EC 5.3.1.1), encoded by 857573.3.1699_45.peg.
- Glyceraldehyde 3-phosphate + NADP+ + phosphate ⇌ 3-Phospho-D-glyceroyl phosphate + H+ + NADPH in the cytoplasm. D-Glyceraldehyde-3-phosphate:NADP+ oxidoreductase(phosphorylating) (EC 1.2.1.13, 1.2.1.59), encoded by 857573.3.1770_15.peg.
- 3-Phospho-D-glyceroyl phosphate ⇌ 2,3-bisphosphonato-D-glycerate(5-) + H+ in the cytoplasm. Diphosphoglyceromutase (EC 5.4.2.4), encoded by E9W_RS07375 or DQN50_RS08605.
- 3-Phospho-D-glycerate + ATP ⇌ 3-Phospho-D-glyceroyl phosphate + ADP in the cytoplasm. Phosphoglycerate Kinase (EC 2.7.2.3), encoded by 857573.3.541_30.peg.
- D-Fructose 1,6-bisphosphate + H2O → D-Fructose 6-phosphate + phosphate in the cytoplasm. Fructose-Bisphosphatase (EC 3.1.3.11), encoded by 857573.3.817_8.peg.
- beta-D-glucose 6-phosphate ⇌ D-Fructose 6-phosphate in the cytoplasm. beta-D-Glucose 6-phosphate ketol-isomerase (EC 5.3.1.9), encoded by WP_003657259.1 or E9W_RS07510.
- D-Glucose 6-phosphate ⇌ D-Fructose 6-phosphate in the cytoplasm. Glucose-6-Phosphate Isomerase (EC 5.3.1.9), encoded by 857573.3.1665_27.peg.
- L-lactate + NAD+ ⇌ H+ + NADH + Pyruvate in the cytoplasm. L-Lactate Dehydrogenase (EC 1.1.1.27), encoded by E9W_RS01460 or E9W_RS01460.
- ATP + H2O + Pyruvate → AMP + 2 H+ + Phosphoenolpyruvate + phosphate in the cytoplasm. phosphoenolpyruvate synthase (EC 2.7.9.2), encoded by E9W_RS02690 or WP_003657884.1.
- S-Acetyldihydrolipoamide + CoA ⇌ Acetyl-CoA + dihydrolipoamide in the cytoplasm. pyruvate dehydrogenase (dihydrolipoamide) reversible (EC 2.3.1.12), encoded by E9W_RS01795.
- dihydrolipoamide + NAD+ → H+ + lipoamide + NADH in the cytoplasm. pyruvate dehydrogenase (dihydrolipoamide dehydrogenase) (EC 1.8.1.4), encoded by E9W_RS00095 or E9W_RS01235.
- GTP + Oxaloacetate → CO2 + GDP + Phosphoenolpyruvate in the cytoplasm. Phosphoenolpyruvate Carboxykinase (GTP) (EC 4.1.1.32), encoded by 857573.3.511_21.peg.
- ATP + D-Tagatose 6-phosphate → ADP + H+ + D-Tagatose 1,6-biphosphate in the cytoplasm. Phosphofructokinase (EC 2.7.1.11), encoded by ispE.
- D-Glycerate 2-phosphate ⇌ 3-Phospho-D-glycerate in the cytoplasm. Phosphoglycerate Mutase (EC 5.4.2.1, 5.4.2.11, 5.4.2.12), encoded by 857573.3.575_34.peg.
- D-Glucose 1-phosphate ⇌ D-Glucose 6-phosphate in the cytoplasm. Phosphoglucomutase (EC 5.4.2.2, 5.4.2.5, 5.4.2.8), no gene assigned.
- D-Glucose 6-phosphate ⇌ beta-D-glucose 6-phosphate in the cytoplasm. alpha-D-Glucose 6-phosphate ketol-isomerase (EC 5.3.1.9), encoded by E9W_RS07510 or WP_003657259.1.
- D-Glyceraldehyde + H2O + NAD+ ⇌ D-glycerate + 2 H+ + NADH in the cytoplasm. D-Glyceraldehyde:NAD+ Oxidoreductase Ec:1.2.1.3, encoded by WP_003669178.1 or E9W_RS04290 or E9W_RS04295.